AGORA2 Capnocytophaga sp oral taxon 335 str F0486: Valine, leucine, and isoleucine metabolism
Organism: Capnocytophaga sp oral taxon 335 str F0486
18 reactions and 8 genes.

1. (S)-2-methylbutanoyl-CoA:enzyme N6-(dihydrolipoyl)lysine S-(2-methylbutanoyl)transferase (2MEBCOADH), EC 2.3.1.168
   2-methylbutanoyl-CoA(4-) + dihydrolipoamide <=> S-(2-Methylbutanoyl)-dihydrolipoamide + Coenzyme A  (cytosol)
   Genes: HMPREF1320_RS06115

2. 3-methylbutanoyl-CoA:enzyme N6-(dihydrolipoyl)lysine (3MEBCOADH), EC 2.3.1.168
   dihydrolipoamide + Isovaleryl-CoA <=> S-(2-Methylbutanoyl)-dihydrolipoamide + Coenzyme A  (cytosol)
   Genes: HMPREF1320_RS06115

3. LPAMMBT2, EC 1.2.4.4
   2-Methyl-1-hydroxybutyl-TPP + lipoamide <=> S-(2-Methylbutanoyl)-dihydrolipoamide + Thiamine diphosphate  (cytosol)
   Genes: HMPREF1320_RS02345 and HMPREF1320_RS02345

4. Branched-chain alpha-keto acid dehydrogenase, E1 component, beta subunit (EC 1.2.4.4) (3MOBDC2)
   3-methyl-2-oxobutanoate + proton + Thiamine diphosphate => 2-Methyl-1-hydroxypropyl-TPP + Carbon dioxide  (cytosol)
   Genes: HMPREF1320_RS02345 and HMPREF1320_RS02345

5. LPAMMPT, EC 1.2.4.4
   2-Methyl-1-hydroxypropyl-TPP + lipoamide <=> S-(2-Methylpropanoyl)-dihydrolipoamide + Thiamine diphosphate  (cytosol)
   Genes: HMPREF1320_RS02345 and HMPREF1320_RS02345

6. 2-methylpropanoyl-coa[c]:enzyme N6-(dihydrolipoyl)lysine (DHLCOALT), EC 2.3.1.168
   dihydrolipoamide + isobutyryl-CoA(4-) <=> S-(2-Methylpropanoyl)-dihydrolipoamide + Coenzyme A  (cytosol)
   Genes: HMPREF1320_RS06115

7. 3 methyl 2 oxopentanoate decarboxylase (3MOPDC2), EC 1.2.4.4
   3-methyl-2-oxopentanoate + proton + Thiamine diphosphate => 2-Methyl-1-hydroxybutyl-TPP + Carbon dioxide  (cytosol)
   Genes: HMPREF1320_RS02345 and HMPREF1320_RS02345

8. 4-methyl-2-oxopentanoate decarboxylase (4MOPDC2), EC 1.2.4.4
   4-methyl-2-oxopentanoate + proton + Thiamine diphosphate => 3-Methyl-1-hydroxybutyl-TPP + Carbon dioxide  (cytosol)
   Genes: HMPREF1320_RS02345 and HMPREF1320_RS02345

9. LPAMMBT, EC 1.2.4.4
   3-Methyl-1-hydroxybutyl-TPP + lipoamide <=> S-(3-Methylbutanoyl)-dihydrolipoamide + Thiamine diphosphate  (cytosol)
   Genes: HMPREF1320_RS02345 and HMPREF1320_RS02345

10. pyruvatethiamin diphosphate acetaldehydetransferase (ACLS_a), EC 2.2.1.6
   proton + Pyruvate + Thiamine diphosphate => Carbon dioxide + Hydroxy ethyl Thiamin diphosphate  (cytosol)
   Genes: HMPREF1320_RS09600 and HMPREF1320_RS07600

11. Lipoamide synthase (LPAMS), EC 1.2.4.1
   S-Acetyldihydrolipoamide + Thiamine diphosphate => Hydroxy ethyl Thiamin diphosphate + lipoamide  (cytosol)
   Genes: HMPREF1320_RS09600 and HMPREF1320_RS07600

12. (S)-2-methylbutanoyl-CoA:oxygen 2,3-oxidoreductase (ACOAD20), EC 1.3.8.1
   2 2-methylbutanoyl-CoA(4-) + O2 => 2 2-methylcrotonoyl-CoA(4-) + 2 Water  (cytosol)
   Genes: HMPREF1320_RS00540

13. Isoleucine Transaminase (ILETA), EC 2.6.1.42
   2-Oxoglutarate + L-isoleucine <=> 3-methyl-2-oxopentanoate + L-glutamate  (cytosol)
   Genes: HMPREF1320_RS04100

14. Leucine Transaminase (LEUTA), EC 2.6.1.42, 2.6.1.6, 2.6.1.67
   2-Oxoglutarate + L-leucine <=> 4-methyl-2-oxopentanoate + L-glutamate  (cytosol)
   Genes: HMPREF1320_RS04100

15. Valine Transaminase (VALTA), EC 2.6.1.42, 2.6.1.6
   2-Oxoglutarate + L-valine <=> 3-methyl-2-oxobutanoate + L-glutamate  (cytosol)
   Genes: HMPREF1320_RS04100

16. Leucine oxidation by gut bacteria (LEUO)
   2 Water + 3 L-leucine => Carbon dioxide + 2 Isocaproate + Isovalerate, 3-Methylbutanoate + 3 Ammonium  (cytosol)

17. Methylcrotonyl-CoA carboxylase (MCCCr), EC 6.4.1.4
   3-methylbut-2-enoyl-CoA(4-) + ATP + Bicarbonate <=> trans-3-methylglutaconyl-CoA(5-) + ADP + proton + hydrogenphosphate  (cytosol)
   Genes: HMPREF1320_RS08605 and unknown gene

18. (S)-3-Hydroxy-3-methylglutaryl-CoA hydro-lyase (MGCOAH), EC 4.2.1.18
   Hydroxymethylglutaryl-CoA <=> trans-3-methylglutaconyl-CoA(5-) + Water  (cytosol)
   Genes: HMPREF1320_RS06180